Enterobacter-Hormaechei (paromita98/RECONSTRUCTION-OF-GENOME-SCALE-METABOLIC-MODEL): L-lysine biosynthesis II
Organism: Enterobacter hormaechei
8 reactions and 7 genes.

1. ATP:L-aspartate 4-phosphotransferase (rxn00337_c0), EC 2.7.2.4
   ATP + L-Aspartate ⇌ ADP + 4-Phospho-L-aspartate  (cytosol)
   Genes: NZ_CP035385_1_4709570_4707201 or NZ_CP035385_1_640589_643048
   KEGG R00480; MetaNetX MNXR96085

2. L-Aspartate-4-semialdehyde:NADP+ oxidoreductase (phosphorylating) (rxn01643_c0), EC 1.2.1.11
   Phosphate + NADP + L-Aspartate4-semialdehyde ⇌ H+ + NADPH + 4-Phospho-L-aspartate  (cytosol)
   Genes: NZ_CP035385_1_4462250_4461153
   KEGG R02291; MetaNetX MNXR96039

3. L-Aspartate-4-semialdehyde hydro-lyase (adding pyruvate and cyclizing) (rxn01644_c0), EC 4.3.3.7, 4.2.1.52
   Pyruvate + L-Aspartate4-semialdehyde → H2O + H+ + (2S,4S)-4-Hydroxy-2,3,4,5-tetrahydrodipicolinate  (cytosol)
   Genes: NZ_CP035385_1_3408685_3407810

4. 2,3,4,5-Tetrahydrodipicolinate:NAD+ oxidoreductase (rxn02928_c0), EC 1.17.1.8, 1.3.1.26
   H+ + NADH + (2S,4S)-4-Hydroxy-2,3,4,5-tetrahydrodipicolinate → H2O + NAD + tetrahydrodipicolinate  (cytosol)
   Genes: NZ_CP035385_1_664426_665226

5. 2,3,4,5-Tetrahydrodipicolinate:NADP+ oxidoreductase (rxn02929_c0), EC 1.17.1.8, 1.3.1.26
   H+ + NADPH + (2S,4S)-4-Hydroxy-2,3,4,5-tetrahydrodipicolinate → H2O + NADP + tetrahydrodipicolinate  (cytosol)
   Genes: NZ_CP035385_1_664426_665226

6. N6-Acetyl-LL-2,6-diaminoheptanedioate amidohydrolase (rxn01972_c0), EC 3.5.1.47, 3.1.1.62
   H2O + N-acetyl-LL-2,6-diaminopimelate → Acetate + LL-2,6-Diaminopimelate  (cytosol)
   Genes: NZ_CP035385_1_2463266_2462181
   KEGG R02733; MetaNetX MNXR97140

7. LL-2,6-Diaminoheptanedioate 2-epimerase (rxn01974_c0), EC 5.1.1.7
   LL-2,6-Diaminopimelate ⇌ meso-2,6-Diaminopimelate  (cytosol)
   Genes: NZ_CP035385_1_188640_189461
   KEGG R02735; MetaNetX MNXR97143

8. meso-2,6-diaminoheptanedioate carboxy-lyase (L-lysine-forming) (rxn00313_c0), EC 4.1.1.20
   H+ + meso-2,6-Diaminopimelate → CO2 + L-Lysine  (cytosol)
   KEGG R00451; MetaNetX MNXR97141

Genes: NZ_CP035385_1_4709570_4707201, NZ_CP035385_1_640589_643048, NZ_CP035385_1_4462250_4461153, NZ_CP035385_1_3408685_3407810, NZ_CP035385_1_2463266_2462181, NZ_CP035385_1_188640_189461, NZ_CP035385_1_664426_665226